Aminobenzoate degradation - Listeria monocytogenes La111 (serotype 1/2a)
KEGG pathway lmoe00627
Organism: Listeria monocytogenes La111 (serotype 1/2a) (Prokaryotes > Bacteria > Bacilli > Listeria)
Derived from the reference map by orthology, which does not show that the pathway is active here.
Class: Metabolism > Xenobiotics biodegradation and metabolism

## Reactions
Benzoyl phosphate => Benzoate. Benzoyl phosphate + H2O <=> Benzoate + Orthophosphate (R01421, EC 3.6.1.7). Catalysed by acylphosphatase: BN418_1625.
Benzamide => Benzoate. Benzamide + H2O <=> Benzoate + Ammonia (R05590, EC 3.5.1.4). Catalysed by amidase: BN418_1018, BN418_3084.
3-Hydroxy-5-oxohexanoate => 3-Hydroxy-5-oxohexanoyl-CoA. 3-Hydroxy-5-oxohexanoate + Acetyl-CoA <=> 3-Hydroxy-5-oxohexanoyl-CoA + Acetate (R07832, EC 2.8.3.8). Catalysed by acetate CoA/acetoacetate CoA-transferase beta subunit: BN418_2618.
